A KEGG organism pathway
Organism: Limnohabitans sp. TEGF004 (Prokaryotes > Bacteria > Betaproteobacteria > Limnohabitans)
Projected from a reference pathway through KEGG orthologs, so not all of it need apply to this organism.
Only part of this genome's gene assignments is listed here.

## Interactions and regulation (reference wiring, genes placed by orthology)
LTEGF4_13640 [acrA] binds nolG.
lpxA activates KDO2-lipid A.

## Genes
lpxA (LTEGF4_10210): UDP-N-acetylglucosamine acyltransferase [K00677; EC 2.3.1.129]
amiC (LTEGF4_07430): N-acetylmuramoyl-L-alanine amidase [K01448; EC 3.5.1.28]
LTEGF4_13640: hypothetical protein [K03585]
dsbA (LTEGF4_23790): protein dithiol oxidoreductase (disulfide-forming) [K03673; EC 1.8.4.15]
ppiA (LTEGF4_15540): peptidyl-prolyl cis-trans isomerase A (cyclophilin A) [K03767; EC 5.2.1.8]
nolG (LTEGF4_06480): nodulation protein NolG [K18138]

This pathway is Cationic antimicrobial peptide (CAMP) resistance - Limnohabitans sp. TEGF004.
KEGG pathway limt01503
Class: Human Diseases > Drug resistance: antimicrobial

Cationic antimicrobial peptides (CAMPs) play an important role in host defense against microbial infection and are key components of the innate immune response. These are found among all classes of life ranging from prokaryotes to humans. In addition to the natural peptides, thousands of synthetic variants have been produced. CAMPs weaken the integrity of the bacterial inner and outer membranes and subsequently kill bacterial cells. On the other hand, bacteria have developed a number of mechanisms against CAMPs. These resistance mechanisms include decreased affinity to CAMPs by substitution of anionic cell surface constituents with cationic molecules; biosynthesis and crosslinking of cell envelope components; external trapping mechanisms that bind or neutralize the CAMPs by direct secretion of proteins, or the release of CAMPs binding molecules from the host cell surface; membrane efflux pumps; and production of peptidases.
